NAD metabolism in Staphylococcus capitis CR0101
Subsystem of AGORA 1.03 Staphylococcus capitis CR0101, a genome-scale metabolic model of Staphylococcus capitis CR0101. It holds 14 reactions and 9 genes.

- ATP + Nicotinamide adenine dinucleotide → ADP + proton + Nicotinamide adenine dinucleotide phosphate in the cytosol. NAD Kinase (EC 2.7.1.23), encoded by g.209242.CDS.1471.
- dTTP + Nicotinamide adenine dinucleotide → dTDP + proton + Nicotinamide adenine dinucleotide phosphate in the cytosol. NAD kinase (dTTP) (EC 2.7.1.23), encoded by g.209242.CDS.1471.
- ATP + proton + NMN → Nicotinamide adenine dinucleotide + Diphosphate in the cytosol. nicotinamide-nucleotide adenylyltransferase (EC 2.7.7.1, 2.7.7.18), encoded by g.209242.CDS.211.
- ADP + proton + NMN → ATP + N-Ribosylnicotinamide in the cytosol. NMN phosphatase, encoded by g.209242.CDS.13.
- hydrogenphosphate + N-Ribosylnicotinamide ⇌ proton + Nicotinamide + alpha-D-Ribose 1-phosphate in the cytosol. Purine-Nucleoside Phosphorylase (EC 2.4.2, 2.4.2.1), encoded by g.209242.CDS.2371.
- Water + Nicotinamide → Nicotinate + Ammonium in the cytosol. nicotinamidase (EC 3.5.1.19), encoded by g.209242.CDS.616.
- proton + Nicotinate + 5-Phospho-alpha-D-ribose 1-diphosphate → Nicotinate D-ribonucleotide + Diphosphate in the cytosol. NAPRTase (EC 2.4.2.11), encoded by g.209242.CDS.327.
- ATP + proton + Nicotinate D-ribonucleotide → Deamino-NAD+ + Diphosphate in the cytosol. Nicotinate-Nucleotide Adenylyltransferase (EC 2.7.7.1, 2.7.7.18), encoded by g.209242.CDS.211 or g.209242.CDS.211.
- ATP + Deamino-NAD+ + Ammonium → AMP + proton + Nicotinamide adenine dinucleotide + Diphosphate in the cytosol. NAD synthase (nh3) (EC 6.3.1.5, 6.3.5.1), encoded by g.209242.CDS.278.
- ATP + Deamino-NAD+ + L-glutamine + Water → AMP + L-glutamate(1-) + proton + Nicotinamide adenine dinucleotide + Diphosphate in the cytosol. NAD Synthase (Glutamine-Hydrolysing) (EC 6.3.5.1), no gene assigned.
- 5,6-Dimethylbenzimidazole + Nicotinate D-ribonucleotide → N1-(5-Phospho-alpha-D-ribosyl)-5,6-dimethylbenzimidazole + proton + Nicotinate in the cytosol. Nicotinate-nucleotide dimethylbenzimidazole phosphoribosyltransferase (EC 2.4.2.21), encoded by unknown gene.
- proton + Nicotinate + alpha-D-Ribose 1-phosphate ⇌ Nicotinate D-ribonucleoside + hydrogenphosphate in the cytosol. nucleotide phosphatase (EC 2.4.2.1), encoded by g.209242.CDS.2371.
- Water + Nicotinate D-ribonucleotide → Nicotinate D-ribonucleoside + hydrogenphosphate in the cytosol. Nicotinate D-Ribonucleotide Phosphohydrolase (EC 3.1.3.-, 3.1.3.5), encoded by g.209242.CDS.1248.
- 2 proton + 5-Phospho-alpha-D-ribose 1-diphosphate + quinolinate(2-) → carbon dioxide + Nicotinate D-ribonucleotide + Diphosphate in the cytosol. Nicotinate-Nucleotide Diphosphorylase (Carboxylating) (EC 2.4.2.19), encoded by g.209242.CDS.177.